Reactions with no subsystem in Lactobacillus paracasei Lc 10
Subsystem of AGORA2 Lactobacillus paracasei Lc 10, a genome-scale metabolic model of Lactobacillus paracasei Lc 10, version 2.01. It holds 1 reaction.

reaction | equation | compartment | EC | gene rule | PMID
bio1 | 0.0030965 10-Formyltetrahydrofolate + 0.0030965 2-Demethylmenaquinone 8 + 0.0030965 5-Methyltetrahydrofolate + 0.0030965 acyl carrier protein + 0.025011 Peptidoglycan polymer (n subunits) + 0.0030965 Adenosylcobalamin + 0.42793 L-alanine + 0.0030965 S-Adenosyl-L-methionine + 0.2467 L-arginine + 0.20083 L-asparagine + 0.20083 L-aspartate + 40.1102 ATP + 0.0030965 calcium(2+) + 0.0030965 Chloride + 0.010648 cardiolipin (tetraoctadecanoyl, n-C18:0) + 0.010648 cardiolipin (14-methyl-hexadecanoyl, anteiso-C17) + 0.010648 cardiolipin (15-methyl-hexadecanoyl, iso-C17) + 0.0030965 CoA + 0.0030965 Co2+ + 0.084104 CTP + 0.0030965 Cu2+ + 0.076147 L-cysteine + 0.017175 dATP + 0.014868 dCTP + 0.014868 dGTP + DNA replication + 0.017175 dTTP + 0.0030965 FAD + 0.0030965 Fe2+ + 0.0030965 Fe3+ + 0.21909 L-glutamine + 0.21909 L-glutamate + 0.50987 Glycine + 0.001806 glycerol teichoic acid (n=45), linked, unsubstituted + 0.001806 glycerol teichoic acid (n=45), linked, D-ala substituted + 0.001806 glycerol teichoic acid (n=45), linked, glucose substituted + 0.0030965 Reduced glutathione + 0.13541 GTP + 35.5403 H2O + 0.079264 L-histidine + 0.2418 L-isoleucine + 0.0030965 potassium + 0.37539 L-leucine + 0.28544 L-lysine + 0.1278 L-methionine + 0.0030965 magnesium + 0.0030965 Mn2+ + 0.0030965 Menaquinone 8 + 0.0030965 NAD+ + 0.0030965 NADP+ + 0.010648 phosphatidylethanolamine (dioctadecanoyl, n-C18:0) + 0.010648 Phosphatidylethanolamine (14-methyl-hexadecanoyl, anteiso-C17) + 0.010648 Phosphatidylethanolamine (15-methyl-hexadecanoyl, iso-C17) + 0.010648 Phosphatidylglycerol (dioctadecanoyl, n-C18:0) + 0.010648 Phosphatidylglycerol (14-methyl-hexadecanoyl, anteiso-C17) + 0.010648 Phosphatidylglycerol (15-methyl-hexadecanoyl, iso-C17) + 0.15452 L-phenylalanine + 0.0030965 Protoheme + 0.18435 L-proline + Protein biosynthesis + 0.0030965 Putrescine + 0.0030965 Pyridoxal 5-phosphate + 0.0030965 Ubiquinone-8 + 0.0030965 Riboflavin + RNA transcription + 0.17946 L-serine + 0.0030965 Siroheme + 0.0030965 sulfate + 0.0030965 Spermidine + 0.001885 minor teichoic acid (acetylgalactosamine glucose phosphate, n=30) + 0.0030965 5,6,7,8-Tetrahydrofolate + 0.0030965 Thiamine diphosphate + 0.21107 L-threonine + 0.047202 L-tryptophan + 0.12068 L-tyrosine + 0.025011 Undecaprenyl diphosphate + 0.090832 UTP + 0.35223 L-valine + 0.0030965 Zinc => 0.025011 Peptidoglycan polymer (n-1 subunits) + 40 ADP + 0.0030965 apoprotein + Produced biomass + 0.0030965 Cobinamide + 0.0030965 5,6-Dimethylbenzimidazole + 40 H+ + 39.9969 phosphate + 0.4846 Diphosphate | cytoplasm | - | - | -